Tetrahydrobiopterin metabolism in Acinetobacter lwoffii NIPH 478
Subsystem of AGORA2 Acinetobacter lwoffii NIPH 478, a genome-scale metabolic model of Acinetobacter lwoffii NIPH 478, version 2.01. It holds 3 reactions and 2 genes.

1. 6, 7-Dihydropteridine Reductase, EC 1.5.1.34
   6,7-dihydrobiopterin + H+ + NADH → NAD+ + 5,6,7,8-tetrahydrobiopterin  (cytosol)
   Genes: F923_RS06475

2. GTP Cyclohydrolase I, EC 3.5.4.16
   GTP + H2O → 7,8-dihydroneopterin 3-triphosphate(4-) + Formate + H+  (cytosol)
   Genes: 1217668.3.1581_1.peg

3. NADPH:6, 7-Dihydropteridine Oxidoreductase Ec:1.5.1.34
   6,7-dihydrobiopterin + H+ + NADPH → NADP+ + 5,6,7,8-tetrahydrobiopterin  (cytosol)
   Genes: F923_RS06475